Glycolysis/gluconeogenesis in Campylobacter jejuni subsp jejuni 86605
Subsystem of AGORA2 Campylobacter jejuni subsp jejuni 86605, a genome-scale metabolic model of Campylobacter jejuni subsp jejuni 86605, version 2.01. It holds 20 reactions and 21 genes.

1. alcohol dehydrogenase (ethanol), EC 1.1.1.1, 1.1.1.71
   Ethanol + NAD+ <-> Acetaldehyde + H+ + NADH  (cytosol)
   Genes: (CJE13_RS01510 or WP_002864264.1) or (WP_002864264.1 or CJE13_RS01510)

2. Aldehyde Dehydrogenase (Acetaldehyde, NAD), EC 1.2.1.3, 1.2.1.5
   Acetaldehyde + H2O + NAD+ -> Acetate + 2 H+ + NADH  (cytosol)
   Genes: WP_002874345.1

3. Acetyl Coenzyme A Synthetase, EC 6.2.1.1
   Acetate + ATP + CoA -> Acetyl-CoA + AMP + Diphosphate  (cytosol)
   Genes: WP_002874120.1 or CJE13_RS01560

4. Enolase, EC 4.2.1.11
   D-Glycerate 2-phosphate <-> H2O + Phosphoenolpyruvate  (cytosol)
   Genes: 889219.3.1230_3.peg

5. Pyruvate Kinase, EC 2.7.1.40
   ADP + H+ + Phosphoenolpyruvate -> ATP + Pyruvate  (cytosol)
   Genes: 889219.3.16_36.peg

6. L-Lactate Dehydrogenase, EC 1.1.1.27
   L-lactate + NAD+ <-> H+ + NADH + Pyruvate  (cytosol)
   Genes: (CJE13_RS07795 or WP_002879628.1) or (CJE13_RS07795 or WP_002879628.1)

7. phosphoenolpyruvate synthase, EC 2.7.9.2
   ATP + H2O + Pyruvate -> AMP + 2 H+ + Phosphoenolpyruvate + phosphate  (cytosol)
   Genes: CJE13_RS02925

8. Fructose-Bisphosphate Aldolase, EC 4.1.2.13
   D-Fructose 1,6-bisphosphate <-> Dihydroxyacetone phosphate + Glyceraldehyde 3-phosphate  (cytosol)
   Genes: 889219.3.938_5.peg

9. Triose-Phosphate Isomerase, EC 5.3.1.1
   Dihydroxyacetone phosphate <-> Glyceraldehyde 3-phosphate  (cytosol)
   Genes: 889219.3.1111_45.peg

10. Glyceraldehyde-3-Phosphate Dehydrogenase, EC 1.2.1.12, 1.2.1.59
   Glyceraldehyde 3-phosphate + NAD+ + phosphate <-> 3-Phospho-D-glyceroyl phosphate + H+ + NADH  (cytosol)
   Genes: 889219.3.1113_11.peg

11. Diphosphoglyceromutase, EC 5.4.2.4
   3-Phospho-D-glyceroyl phosphate <-> 2,3-bisphosphonato-D-glycerate(5-) + H+  (cytosol)
   Genes: CJE13_RS02980

12. D-Glyceraldehyde-3-phosphate:NADP+ oxidoreductase(phosphorylating), EC 1.2.1.13, 1.2.1.59
   Glyceraldehyde 3-phosphate + NADP+ + phosphate <-> 3-Phospho-D-glyceroyl phosphate + H+ + NADPH  (cytosol)
   Genes: 889219.3.976_12.peg

13. Phosphoglycerate Kinase, EC 2.7.2.3
   3-Phospho-D-glycerate + ATP <-> 3-Phospho-D-glyceroyl phosphate + ADP  (cytosol)
   Genes: 889219.3.1112_30.peg

14. Fructose-Bisphosphatase, EC 3.1.3.11
   D-Fructose 1,6-bisphosphate + H2O -> D-Fructose 6-phosphate + phosphate  (cytosol)
   Genes: 889219.3.78_8.peg

15. beta-D-Glucose 6-phosphate ketol-isomerase, EC 5.3.1.9
   beta-D-glucose 6-phosphate <-> D-Fructose 6-phosphate  (cytosol)
   Genes: CJE13_RS01570 or WP_002874121.1

16. Glucose-6-Phosphate Isomerase, EC 5.3.1.9
   D-Glucose 6-phosphate <-> D-Fructose 6-phosphate  (cytosol)
   Genes: 889219.3.1403_27.peg

17. Phosphoglycerate Mutase, EC 5.4.2.1, 5.4.2.11, 5.4.2.12
   D-Glycerate 2-phosphate <-> 3-Phospho-D-glycerate  (cytosol)
   Genes: 889219.3.1496_34.peg

18. Phosphoglucomutase, EC 5.4.2.2, 5.4.2.5, 5.4.2.8
   D-Glucose 1-phosphate <-> D-Glucose 6-phosphate  (cytosol)
   Genes: CJE13_RS02980

19. alpha-D-Glucose 6-phosphate ketol-isomerase, EC 5.3.1.9
   D-Glucose 6-phosphate <-> beta-D-glucose 6-phosphate  (cytosol)
   Genes: WP_002874121.1 or CJE13_RS01570

20. D-Glyceraldehyde:NAD+ Oxidoreductase Ec:1.2.1.3
   D-Glyceraldehyde + H2O + NAD+ <-> D-glycerate + 2 H+ + NADH  (cytosol)
   Genes: WP_002874345.1

Genes: WP_002874120.1, CJE13_RS01560, CJE13_RS01510, WP_002864264.1, WP_002874345.1, CJE13_RS02980, 889219.3.1230_3.peg, 889219.3.938_5.peg, 889219.3.78_8.peg, WP_002874121.1, CJE13_RS01570, 889219.3.1113_11.peg, 889219.3.976_12.peg, CJE13_RS07795, WP_002879628.1, 889219.3.1403_27.peg, 889219.3.1112_30.peg, 889219.3.1496_34.peg, CJE13_RS02925, 889219.3.16_36.peg, 889219.3.1111_45.peg